Organism: Bos taurus
Category: Metabolic

## Description
A triglyceride (TG, triacylglycerol, TAG, or triacylglyceride) is an ester derived from glycerol and three fatty acids. Triglycerides are the main constituents of body fat in humans and other animals, as well as vegetable fat. They are also present in the blood to enable the bidirectional transference of adipose fat and blood glucose from the liver, and are a major component of human skin oils (Wikipedia). De novo biosynthesis of triglycerides is also known as the phosphatidic acid pathway, and it is mainly associated with the liver and adipose tissue. All membrane-localized enzymes are coloured dark green in the image. First, dihydroxyacetone phosphate (or glycerone phosphate) from glycolysis is used by the cytosolic enzyme glycerol-3-phosphate dehydrogenase [NAD(+)] to synthesize sn-glycerol 3-phosphate. Second, the mitochondrial outer membrane enzyme glycerol-3-phosphate acyltransferase esterifies an acyl-group to the sn-1 position of sn-glycerol 3-phosphate to form 1-acyl-sn-glycerol 3-phosphate (lysophosphatidic acid or LPA). The next three steps are localized to the endoplasmic reticulum membrane. The enzyme 1-acyl-sn-glycerol-3-phosphate acyltransferase converts LPA into phosphatidic acid (1,2-diacyl-sn-glycerol 3-phosphate) by esterifying an acyl-group to the sn-2 position of the glycerol backbone. Next, magnesium-dependent phosphatidate phosphatase catalyzes the conversion of phosphatidic acid into diacylglycerol. Last, the enzyme diacylglycerol O-acyltransferase synthesizes triacylglycerol from diacylglycerol and a fatty acyl-CoA.

## Reactions and transport
1. NADH + Dihydroxyacetone phosphate + Hydrogen Ion => NAD + Glycerol 3-phosphate; catalysed by Glycerol-3-phosphate dehydrogenase [NAD(+)], cytoplasmic (GPD1)
2. Pentadecanoyl-CoA + Glycerol 3-phosphate => Coenzyme A + LPA(15:0/0:0); catalysed by Dihydroxyacetone phosphate acyltransferase (GNPAT)
3. Transport: LPA(15:0/0:0) [Mitochondrial Outer Membrane] => LPA(15:0/0:0) [Endoplasmic Reticulum Membrane]
4. Docosanoyl-CoA + LPA(15:0/0:0) => Coenzyme A + PA(15:0/22:0); catalysed by 1-acyl-sn-glycerol-3-phosphate acyltransferase alpha (AGPAT1)
5. PA(15:0/22:0) + Water => DG(15:0/22:0/0:0) + Phosphate; catalysed by Lipin 1 (LPIN1)
6. DG(15:0/22:0/0:0) + Adrenoyl-CoA => Coenzyme A + TG(15:0/22:0/22:4(7Z,10Z,13Z,16Z)); catalysed by Diacylglycerol O-acyltransferase 1 (DGAT1)

## Linked pathways
Glycolysis via Dihydroxyacetone phosphate

## Proteins
Glycerol-3-phosphate dehydrogenase [NAD(+)], cytoplasmic (GPD1, Q5EA88); Dihydroxyacetone phosphate acyltransferase (GNPAT, A4IF87); Lipin 1 (LPIN1, E1BPE8); Diacylglycerol O-acyltransferase 1 (DGAT1, Q8MK44); 1-acyl-sn-glycerol-3-phosphate acyltransferase alpha (AGPAT1, Q95JH2)

## Metabolites
Adrenoyl-CoA; Coenzyme A; DG(15:0/22:0/0:0); Dihydroxyacetone phosphate; Docosanoyl-CoA; Glycerol 3-phosphate; Hydrogen Ion; LPA(15:0/0:0); NAD; NADH; PA(15:0/22:0); Pentadecanoyl-CoA; Phosphate; TG(15:0/22:0/22:4(7Z,10Z,13Z,16Z)); Water

Pathway: De Novo Triacylglycerol Biosynthesis TG(15:0/22:0/22:4(7Z,10Z,13Z,16Z)) (SMP0073829, PW074845)